PWY-8017-2 in an organism or community that the file does not name
Subsystem of BP (cumbof/muODE), a genome-scale metabolic model of an organism or community that the file does not name. It holds 9 reactions and 2 genes.

1. L-Aspartate:2-oxoglutarate aminotransferase, EC 2.6.1.1, 2.6.1.57, 2.6.1.27
   2-Oxoglutarate + L-Aspartate <-> L-Glutamate + Oxaloacetate  (cytosol)
   Genes: ABXX02000001_1_366 or ABXX02000001_1_416
   KEGG R00355; MetaNetX MNXR96079

2. L-Tryptophan:2-oxoglutarate aminotransferase, EC 2.6.1.1, 2.6.1.57, 2.6.1.27
   2-Oxoglutarate + L-Tryptophan <-> L-Glutamate + Indolepyruvate  (cytosol)
   Genes: ABXX02000001_1_366 or ABXX02000001_1_416
   KEGG R00684; MetaNetX MNXR104947

3. L-Phenylalanine:2-oxoglutarate aminotransferase, EC 2.6.1.1, 2.6.1.57, 2.6.1.27
   2-Oxoglutarate + L-Phenylalanine <-> L-Glutamate + Phenylpyruvate  (cytosol)
   Genes: ABXX02000001_1_366 or ABXX02000001_1_416
   MetaNetX MNXR102631

4. L-Tyrosine:2-oxoglutarate aminotransferase, EC 2.6.1.1, 2.6.1.57, 2.6.1.27
   2-Oxoglutarate + L-Tyrosine <-> L-Glutamate + p-hydroxyphenylpyruvate  (cytosol)
   Genes: ABXX02000001_1_366 or ABXX02000001_1_416
   KEGG R00734; MetaNetX MNXR105000

5. L-Cysteine:2-oxoglutarate aminotransferase, EC 2.6.1.1, 2.6.1.57, 2.6.1.27
   2-Oxoglutarate + L-Cysteine <-> L-Glutamate + Mercaptopyruvate  (cytosol)
   Genes: ABXX02000001_1_366 or ABXX02000001_1_416
   KEGG R00895, R00896; MetaNetX MNXR96990

6. L-Cysteate:2-oxoglutarate aminotransferase, EC 2.6.1.1, 2.6.1.57, 2.6.1.27
   2-Oxoglutarate + L-Cysteate <-> L-Glutamate + 3-Sulfopyruvate  (cytosol)
   Genes: ABXX02000001_1_366 or ABXX02000001_1_416
   KEGG R02433; MetaNetX MNXR95161

7. 3-Sulfino-L-alanine:2-oxoglutarate aminotransferase, EC 2.6.1.1, 2.6.1.57, 2.6.1.27
   2-Oxoglutarate + 3-Sulfinoalanine <-> L-Glutamate + 3-Sulfinopyruvate  (cytosol)
   Genes: ABXX02000001_1_366 or ABXX02000001_1_416
   KEGG R02619; MetaNetX MNXR107620

8. 5-Hydroxy-L-tryptophan:2-oxoglutarate aminotransferase, EC 2.6.1.1, 2.6.1.57, 2.6.1.27
   2-Oxoglutarate + 5-Hydroxy-L-tryptophan <-> L-Glutamate + 5-Hydroxyindolepyruvate  (cytosol)
   Genes: ABXX02000001_1_366 or ABXX02000001_1_416
   MetaNetX MNXR107675

9. L-erythro-4-Hydroxyglutamate:2-oxoglutarate aminotransferase, EC 2.6.1.1, 2.6.1.57, 2.6.1.27
   2-Oxoglutarate + (2S,4R)-2-amino-4-hydroxypentanedioate <-> L-Glutamate + (2R)-2-hydroxy-4-oxopentanedioate  (cytosol)
   Genes: ABXX02000001_1_366 or ABXX02000001_1_416